One subsystem of 1309.331 (emmamglass/Bacterial_Pathogens_GENRE_Database), a genome-scale metabolic model of Streptococcus mutans: 6 reactions and 1 gene.
The model file names no subsystems; reactions are grouped by the subsystem or pathway that their identifiers have in BiGG, VMH, KEGG or MetaCyc, so a group may be only a fragment of its pathway.
The model names genes by KEGG entries, such as smj:SMULJ23_0721. These are probably homologs, not this organism's own genes.

- 2-(2'-Methylthio)ethylmalate <=> 3-(2'-Methylthio)ethylmalate in the cytosol. 2-(2'-methylthio)ethylmalate hydroxymutase (EC 5.4.4.-), encoded by smj:SMULJ23_0721.
- 2-(7'-Methylthio)heptylmalate <=> 3-(7'-Methylthio)heptylmalate in the cytosol. 2-(3'-methylthio)heptylmalate hydroxymutase (EC 5.4.4.-), encoded by smj:SMULJ23_0721.
- 2-(4'-Methylthio)butylmalate <=> 3-(4'-Methylthio)butylmalate in the cytosol. 2-(3'-methylthio)butylmalate hydroxymutase (EC 5.4.4.-), encoded by smj:SMULJ23_0721.
- 2-(5'-Methylthio)pentylmalate <=> 3-(5'-Methylthio)pentylmalate in the cytosol. 2-(3'-methylthio)pentylmalate hydroxymutase (EC 5.4.4.-), encoded by smj:SMULJ23_0721.
- 2-(6'-Methylthio)hexylmalate <=> 3-(6'-Methylthio)hexylmalate in the cytosol. 2-(3'-methylthio)hexylmalate hydroxymutase (EC 5.4.4.-), encoded by smj:SMULJ23_0721.
- 2-(3'-Methylthio)propylmalate <=> 3-(3'-Methylthio)propylmalate in the cytosol. 2-(3'-methylthio)propylmalate hydroxymutase (EC 5.4.4.-), encoded by smj:SMULJ23_0721.

Subsystem: Glucosinolate biosynthesis